# De Novo Triacylglycerol Biosynthesis TG(20:0/i-22:0/a-13:0) (SMP0034372, PW035274)

Organism: Homo sapiens
Category: Metabolite Pathway / Metabolic

## Description
A triglyceride (TG, triacylglycerol, TAG, or triacylglyceride) is an ester derived from glycerol and three fatty acids. Triglycerides are the main constituents of body fat in humans and other animals, as well as vegetable fat. They are also present in the blood to enable the bidirectional transference of adipose fat and blood glucose from the liver, and are a major component of human skin oils. (Wikipedia) De novo biosynthesis of triglycerides is also known as the phosphatidic acid pathway, and it is mainly associated with the liver and adipose tissue. All membrane-localized enzymes are coloured dark green in the image. First, dihydroxyacetone phosphate (or glycerone phosphate) from glycolysis is used by the cytosolic enzyme glycerol-3-phosphate dehydrogenase [NAD(+)] to synthesize sn-glycerol 3-phosphate. Second, the mitochondrial outer membrane enzyme glycerol-3-phosphate acyltransferase esterifies an acyl-group to the sn-1 position of sn-glycerol 3-phosphate to form 1-acyl-sn-glycerol 3-phosphate (lysophosphatidic acid or LPA). The next three steps are localized to the endoplasmic reticulum membrane. The enzyme 1-acyl-sn-glycerol-3-phosphate acyltransferase converts LPA into phosphatidic acid (1,2-diacyl-sn-glycerol 3-phosphate) by esterifying an acyl-group to the sn-2 position of the glycerol backbone. Next, magnesium-dependent phosphatidate phosphatase catalyzes the conversion of phosphatidic acid into diacylglycerol. Last, the enzyme diacylglycerol O-acyltransferase synthesizes triacylglycerol from diacylglycerol and a fatty acyl-CoA.

## Reactions and transport
1. NADH + Dihydroxyacetone phosphate + Hydrogen Ion => NAD + Glycerol 3-phosphate; catalyst: Glycerol-3-phosphate dehydrogenase [NAD(+)], cytoplasmic (GPD1)
2. Eicosanoyl-CoA + Glycerol 3-phosphate => Coenzyme A + LPA(20:0/0:0); catalyst: Glycerol-3-phosphate acyltransferase 1, mitochondrial (GPAM)
3. LPA(20:0/0:0) + Isodocosanoyl-CoA => Coenzyme A + PA(20:0/i-22:0); catalyst: 1-acyl-sn-glycerol-3-phosphate acyltransferase alpha (AGPAT1)
4. Water + PA(20:0/i-22:0) => DG(20:0/i-22:0/0:0) + Phosphate; catalyst: Phosphatidate phosphatase LPIN1 (LPIN1)
5. DG(20:0/i-22:0/0:0) + Anteisotridecanoyl-CoA => Coenzyme A + TG(20:0/i-22:0/a-13:0); catalyst: Diacylglycerol O-acyltransferase 1 (DGAT1)

## Linked pathways
Glycolysis via Dihydroxyacetone phosphate

## Proteins
Glycerol-3-phosphate acyltransferase 1, mitochondrial (GPAM, Q9HCL2); Glycerol-3-phosphate dehydrogenase [NAD(+)], cytoplasmic (GPD1, P21695); 1-acyl-sn-glycerol-3-phosphate acyltransferase alpha (AGPAT1, Q99943); Diacylglycerol O-acyltransferase 1 (DGAT1, O75907); Phosphatidate phosphatase LPIN1 (LPIN1, Q14693)

## Metabolites
Anteisotridecanoyl-CoA; Coenzyme A; DG(20:0/i-22:0/0:0); Dihydroxyacetone phosphate; Eicosanoyl-CoA; Glycerol 3-phosphate; Hydrogen Ion; Isodocosanoyl-CoA; LPA(20:0/0:0); NAD; NADH; PA(20:0/i-22:0); Phosphate; TG(20:0/i-22:0/a-13:0); Water

## References
PMID 18238778, PMID 21873652, PMID 16214399, PMID 8944226, PMID 24549054, PMID 7772607, PMID 14702039, PMID 17974005